Organism: Circovirus
Category: Metabolite Pathway / Metabolic
Propagated by homology from SMP0653515

Description:
The metabolism of 1-Acyl-sn-glycero-3-phosphoethanolamine compounds represents a tightly coordinated sequence of biosynthetic and degradative processes that connect lipid metabolism with central carbon pathways such as glycolysis. The pathway typically begins with the formation of glycerol 3-phosphate, generated through the NADPH-dependent reduction of dihydroxyacetone phosphate (DHAP) by glycerol-3-phosphate dehydrogenase, linking the lipid pathway to glycolytic intermediates. This glycerol 3-phosphate then serves as a foundational scaffold for phospholipid biosynthesis. In the first acylation step, glycerol-3-phosphate acyltransferase transfers an acyl group from a corresponding acyl-CoA (such as lauroyl-, myristoyl-, or palmitoyl-CoA) to the sn-1 position, producing a lysophosphatidic acid (LysoPA) species. A second acyl chain, typically unsaturated, is added at the sn-2 position by 1-acylglycerol-3-phosphate O-acyltransferase, forming a fully acylated phosphatidic acid (PA). This PA is then activated by CDP-diglyceride synthetase using cytidine triphosphate (CTP) to yield CDP-diacylglycerol (CDP-DG), a key intermediate in the biosynthesis of phospholipids. Through the action of phosphatidylserine synthase, L-serine is incorporated to form phosphatidylserine (PS), which is subsequently decarboxylated by phosphatidylserine decarboxylase to produce phosphatidylethanolamine (PE). This PE can then undergo N-acylation of its ethanolamine headgroup, catalyzed by phospholipase A1, which transfers an additional acyl group (often saturated) from an acyl-CoA to form 1-Acyl-sn-glycero-3-phosphoethanolamine (N-acyl-PE). At this point, the N-acyl-PE molecule may function as a membrane-associated signaling or structural lipid. However, it can also be routed back into central metabolism. Glycerophosphoryl diester phosphodiesterase hydrolyzes the compound to yield 1-acyl-sn-glycerol 3-phosphate, ethanolamine, and a proton. The liberated ethanolamine is further catabolized by ethanolamine ammonia-lyase, which converts it into acetaldehyde and ammonia. Acetaldehyde is then oxidized by acetaldehyde dehydrogenase in the presence of NAD⁺ and Coenzyme A to form acetyl-CoA, a core metabolic intermediate that feeds directly into the TCA cycle or glycolysis via the acetyl-CoA.

Pathway: 2-Acyl-sn-glycero-3-phosphoethanolamine (N-C14:0) metabolism (SMP0691867)